Brevundimonas-naejangsanensis (paromita98/RECONSTRUCTION-OF-GENOME-SCALE-METABOLIC-MODEL): 2,4,5-trichlorophenoxyacetate degradation
Organism: Brevundimonas naejangsanensis
3 reactions and 4 genes.

1. 3-oxoadipate:NAD+ oxidoreductase (rxn02141_c0), EC 1.3.1.32
   H+ + NADH + Maleylacetate => NAD + 3-Oxoadipate  (cytosol)
   Genes: NZ_CP032707_1_1326563_1327969 or NZ_CP032707_1_153547_152096 or NZ_CP032707_1_1634255_1632834 or NZ_CP032707_1_2027115_2025856

2. 3-oxoadipate:NADP+ oxidoreductase (rxn02142_c0), EC 1.3.1.32
   H+ + NADPH + Maleylacetate => NADP + 3-Oxoadipate  (cytosol)
   Genes: NZ_CP032707_1_1326563_1327969 or NZ_CP032707_1_153547_152096 or NZ_CP032707_1_1634255_1632834 or NZ_CP032707_1_2027115_2025856

3. maleylacetate reductase (rxn16086_c0), EC 1.3.1.32
   H+ + NADH + 5-Methylmaleylacetate => NAD + 2-Methyl-3-oxoadipate  (cytosol)
   Genes: NZ_CP032707_1_1326563_1327969 or NZ_CP032707_1_153547_152096 or NZ_CP032707_1_1634255_1632834 or NZ_CP032707_1_2027115_2025856